bifermentans_gapfilled_from_cdiff_metabolomics_qc (Massachusetts-Host-Microbiome-Center/nmr-cdiff): Valine, leucine and isoleucine degradation
Organism: an organism or community that the file does not name
3 reactions.
The model file names no subsystems; reactions are grouped by the subsystem or pathway that their identifiers have in BiGG, VMH, KEGG or MetaCyc, so a group may be only a fragment of its pathway.

- L-methylmalonyl-CoA <-> D-methylmalonyl-CoA in the cytosol. Methylmalonyl-CoA epimerase (EC 5.1.99.1), no gene assigned.
- Succinyl-CoA -> L-methylmalonyl-CoA in the cytosol. (R)-Methylmalonyl-CoA CoA-carbonylmutase (EC 5.4.99.2), no gene assigned.
- L-methylmalonyl-CoA -> Succinyl-CoA in the cytosol. (R)-Methylmalonyl-CoA CoA-carbonylmutase (EC 5.4.99.2), no gene assigned.